AGORA2 Bifidobacterium longum subsp longum KACC 91563: Glutamate metabolism
Organism: Bifidobacterium longum subsp longum KACC 91563
9 reactions and 12 genes.

- D-Glutamate <-> 5-Oxo-D-proline + Water in the cytosol. D-Glutamate hydro-lyase (cyclizing), encoded by BLNIAS_RS03585.
- D-Glutamate <-> L-glutamate in the cytosol. glutamate racemase (EC 5.1.1.3), encoded by 1035817.4.555.peg.
- 2-Oxoglutarate + L-alanine <-> L-glutamate + Pyruvate in the cytosol. L-Alanine Transaminase (EC 2.6.1.2), encoded by 1035817.4.891.peg.
- ATP + L-glutamate + proton <-> ADP + L-Glutamyl 1-phosphate in the cytosol. ATP:L-glutamate 1-phosphotransferase, encoded by WP_007056049.1 or BLNIAS_RS04480.
- ATP + L-glutamate + Ammonium -> ADP + L-glutamine + proton + hydrogenphosphate in the cytosol. Glutamine Synthetase (EC 6.3.1.2), encoded by 1035817.4.1315_18.peg or 1035817.4.636_18.peg.
- 2 L-glutamate + Nicotinamide adenine dinucleotide phosphate <-> 2-Oxoglutarate + L-glutamine + proton + Nicotinamide adenine dinucleotide phosphate - reduced in the cytosol. L-Glutamate:NADP+ oxidoreductase (transaminating) (EC 1.4.1.13), encoded by BLNIAS_RS05305 and BLNIAS_RS05300.
- L-glutamate + Water + Nicotinamide adenine dinucleotide phosphate <-> 2-Oxoglutarate + proton + Nicotinamide adenine dinucleotide phosphate - reduced + Ammonium in the cytosol. glutamate dehydrogenase (NADP) (EC 1.4.1.4), encoded by 1035817.4.1868_8.peg.
- 2-Oxoglutarate + L-glutamine + proton + Nicotinamide adenine dinucleotide - reduced -> 2 L-glutamate + Nicotinamide adenine dinucleotide in the cytosol. glutamate synthase (NADH2) (EC 1.4.1.13), encoded by 1035817.4.1049_2.peg or 1035817.4.1050_1.peg.
- L-glutamate + proton -> 4-Aminobutanoate + Carbon dioxide in the cytosol. Glutamate Decarboxylase (EC 4.1.1.15), no gene assigned.